ST32125_grampos_2022gapclosed (jeremymchacon/comets_protocols): Murein Recycling
Organism: an organism or community that the file does not name
22 reactions and 21 genes.
The model file names no subsystems; reactions are grouped by the subsystem or pathway that their identifiers have in BiGG, VMH, KEGG or MetaCyc, so a group may be only a fragment of its pathway.

1. D-alanine-D-alanine dipeptidase, EC 3.4.13.22
   D-Alanyl-D-alanine + H2O → 2 D-Alanine  (cytosol)
   Genes: ST2767728823

2. Murein D,D-endopeptidase (murein5px4p) (periplasm)
   H2O + Two disacharide linked murein units, pentapeptide crosslinked tetrapeptide (A2pm->D-ala) (middle of chain) → Two linked disacharide pentapeptide and tetrapeptide murein units (uncrosslinked, middle of chain)  (periplasm)
   Genes: G_ST2767727719 or ST2767731292

3. Murein D,D-endopeptidase (murein4px4px4p) (periplasm)
   H2O + Three disacharide linked murein units (tetrapeptide crosslinked tetrapeptide (A2pm->D-ala) & tetrapeptide corsslinked tetrapeptide (A2pm->D-ala)) (middle of chain) → Three disacharide linked murein units (tetrapeptide crosslinked tetrapeptide (A2pm->D-ala), one uncrosslinked tetrapaptide) (middle of chain)  (periplasm)
   Genes: G_ST2767727719 or ST2767731292

4. Murein lytic transglycosylase (murein4px4p4p) (periplasm)
   Three disacharide linked murein units (tetrapeptide crosslinked tetrapeptide (A2pm->D-ala), one uncrosslinked tetrapaptide) (middle of chain) → N-Acetyl-D-glucosamine(anhydrous)N-Acetylmuramyl-tetrapeptide + Two disacharide linked murein units, tetrapeptide corsslinked tetrapeptide (A2pm->D-ala) (middle of chain)  (periplasm)
   Genes: ST2767727434

5. N-Acetyl-D-glucosamine(anhydrous)N-Acetylmuramyl-tetrapeptide amidase (periplasm)
   N-Acetyl-D-glucosamine(anhydrous)N-Acetylmuramyl-tetrapeptide + H2O → L-alanine-D-glutamate-meso-2,6-diaminoheptanedioate-D-alanine + N-Acetyl-D-glucosamine(anhydrous)N-Acetylmuramic acid  (periplasm)
   Genes: G_ST2767728792 or ST2767732072

6. Tetrapeptide (LalaDgluMdapDala) transport via ABC system (periplasm)
   ATP [cytosol] + H2O [cytosol] + L-alanine-D-glutamate-meso-2,6-diaminoheptanedioate-D-alanine [periplasm] → L-alanine-D-glutamate-meso-2,6-diaminoheptanedioate-D-alanine [cytosol] + ADP [cytosol] + H+ [cytosol] + Phosphate [cytosol]
   Genes: (G_ST2767725559 and ST2767725562 and ST2767725976) or (G_ST2767725559 and ST2767725562 and ST2767725925 and ST2767725976) or (G_ST2767725562 and ST2767725976 and ST2767725977 and ST2767725980)

7. Tetrapeptide L,D-carboxypeptidase
   L-alanine-D-glutamate-meso-2,6-diaminoheptanedioate-D-alanine + H2O → L-alanine-D-glutamate-meso-2,6-diaminoheptanedioate + D-Alanine  (cytosol)
   Genes: ST2767724534

8. UDP-N-acetylmuramate:L-alanyl-gamma-D-glutamyl-meso-diaminopimelate ligase
   L-alanine-D-glutamate-meso-2,6-diaminoheptanedioate + ATP + UDP-N-acetylmuramate → ADP + H+ + Phosphate + UDP-N-acetylmuramoyl-L-alanyl-D-gamma-glutamyl-meso-2,6-diaminopimelate  (cytosol)

9. GlcNAc-anhMurNAc tetrapeptide transport in via proton symport (periplasm)
   N-Acetyl-D-glucosamine(anhydrous)N-Acetylmuramyl-tetrapeptide [periplasm] + H+ [periplasm] → N-Acetyl-D-glucosamine(anhydrous)N-Acetylmuramyl-tetrapeptide [cytosol] + H+ [cytosol]

10. N-Acetyl-D-glucosamine(anhydrous)N-Acetylmuramyl-tetrapeptide beta -1,4-N-acetylglucosaminidase
   N-Acetyl-D-glucosamine(anhydrous)N-Acetylmuramyl-tetrapeptide + H2O → N-Acetyl-D-glucosamine + 1,6-anhydrous-N-Acetylmuramyl-tetrapeptide  (cytosol)

11. N-acetylglucosamine kinase, EC 2.7.1.59
   N-Acetyl-D-glucosamine + ATP → N-Acetyl-D-glucosamine 6-phosphate + ADP + H+  (cytosol)

12. Anhydrous-N-Acetylmuramyl-tetrapeptide L,D-carboxypeptidase
   1,6-anhydrous-N-Acetylmuramyl-tetrapeptide + H2O → D-Alanine + 1,6-anhydrous-N-Acetylmuramyl-tripeptide  (cytosol)
   Genes: ST2767724534

13. Anhydrous-N-Acetylmuramyl-tripeptide amidase
   1,6-anhydrous-N-Acetylmuramyl-tripeptide + H2O → L-alanine-D-glutamate-meso-2,6-diaminoheptanedioate + 1,6-anhydrous-N-Acetylmuramate  (cytosol)
   Genes: G_ST2767730180 or ST2767732072

14. 1,6-anhydrous-N-Acetylmuramate kinase
   1,6-anhydrous-N-Acetylmuramate + ATP + H2O → N-acetylmuramate 6-phosphate + ADP + H+  (cytosol)
   Genes: ST2767724291

15. Murein D,D-endopeptidase (murein4px4p) (periplasm)
   H2O + Two disacharide linked murein units, tetrapeptide corsslinked tetrapeptide (A2pm->D-ala) (middle of chain) → Two linked disacharide tetrapeptide murein units (uncrosslinked, middle of chain)  (periplasm)
   Genes: G_ST2767727719 or ST2767731292

16. Murein lytic transglycosylase (murein4p4p) (periplasm)
   Two linked disacharide tetrapeptide murein units (uncrosslinked, middle of chain) → 2 N-Acetyl-D-glucosamine(anhydrous)N-Acetylmuramyl-tetrapeptide  (periplasm)
   Genes: ST2767727434

17. Murein L,D-endopeptidase (murein3px3p) (periplasm)
   H2O + Two disacharide linked murein units, tripeptide crosslinked tripeptide (A2pm->A2pm) (middle of chain) → Two linked disacharide tripeptide murein units (uncrosslinked, middle of chain)  (periplasm)
   Genes: G_ST2767724215 or ST2767725116 or ST2767725279 or ST2767725557 or ST2767726723

18. Murein lytic transglycosylase (murein3p3p) (periplasm)
   Two linked disacharide tripeptide murein units (uncrosslinked, middle of chain) → 2 N-Acetyl-D-glucosamine(anhydrous)N-Acetylmuramyl-tripeptide  (periplasm)
   Genes: ST2767727434

19. N-Acetyl-D-glucosamine(anhydrous)N-Acetylmuramyl-tripeptide amidase (periplasm)
   N-Acetyl-D-glucosamine(anhydrous)N-Acetylmuramyl-tripeptide + H2O → L-alanine-D-glutamate-meso-2,6-diaminoheptanedioate + N-Acetyl-D-glucosamine(anhydrous)N-Acetylmuramic acid  (periplasm)
   Genes: G_ST2767728792 or ST2767732072

20. Tripeptide (LalaDgluMdap) transport via ABC system (periplasm)
   ATP [cytosol] + H2O [cytosol] + L-alanine-D-glutamate-meso-2,6-diaminoheptanedioate [periplasm] → L-alanine-D-glutamate-meso-2,6-diaminoheptanedioate [cytosol] + ADP [cytosol] + H+ [cytosol] + Phosphate [cytosol]
   Genes: (G_ST2767725559 and ST2767725562 and ST2767725976) or (G_ST2767725562 and ST2767725976 and ST2767725977) or (G_ST2767725559 and ST2767725562 and ST2767725925 and ST2767725976)

21. Murein L,D-endopeptidase (murein5px3p) (periplasm)
   H2O + Two disacharide linked murein units, pentapeptide corsslinked tripeptide (A2pm->A2pm) (middle of chain) → Two linked disacharide pentapeptide and tripeptide murein units (uncrosslinked, middle of chain)  (periplasm)
   Genes: G_ST2767724215 or ST2767725116 or ST2767725279 or ST2767725557 or ST2767726723

22. Murein lytic transglycosylase (murein4p3p) (periplasm)
   Two linked disacharide tetrapeptide and tripeptide murein units (uncrosslinked, middle of chain) → N-Acetyl-D-glucosamine(anhydrous)N-Acetylmuramyl-tripeptide + N-Acetyl-D-glucosamine(anhydrous)N-Acetylmuramyl-tetrapeptide  (periplasm)
   Genes: ST2767727434